Galactose metabolism in Acholeplasma laidlawii (strain PG-8A)
Subsystem of Path2Models BMID000000141641, a genome-scale metabolic model of Acholeplasma laidlawii (strain PG-8A). It holds 8 reactions and 9 genes.
The model assigns no subsystems; reactions are grouped by the KEGG pathway of their KEGG reaction, so a group may be only a fragment of its pathway. Arrows are two-way because the pipeline did not curate directions.

reaction | equation | compartment | EC | gene rule | PMID
alpha-D-Glucose 1-phosphate 1,6-phosphomutase | alpha-D-glucose 6-phosphate(2-) ⇌ alpha-D-glucose 1-phosphate(2-) | intracellular | 5.4.2.10, 5.4.2.2, 5.4.2.5, 5.4.2.6, 5.4.2.8 | ACL_RS04200 [ACL_0849] or MetaCyc_GI40_849_MONOMER or MetaCyc_GI40_1062_MONOMER | -
UTP:alpha-D-glucose-1-phosphate uridylyltransferase | H(+) + diphosphate(3-) + UDP-D-glucose(2-) ⇌ H(+) + UTP (3-) + alpha-D-glucose 1-phosphate(2-) | intracellular | 2.7.7.9 | ACL_RS04150 [ACL_0839] or MetaCyc_GI40_839_MONOMER | -
UDP-glucose:alpha-D-galactose-1-phosphate uridylyltransferase | alpha-D-galactose 1-phosphate(2-) + UDP-D-glucose(2-) ⇌ alpha-D-glucose 1-phosphate(2-) + UDP-alpha-D-galactose | intracellular | 2.7.7.12 | - | -
UDP-glucose 4-epimerase | UDP-D-glucose(2-) ⇌ UDP-alpha-D-galactose | intracellular | 5.1.3.2 | galE [ACL_1052] or MetaCyc_GI40_1052_MONOMER | -
UTP:D-Tagatose 6-phosphate 1-phosphotransferase | 2 H(+) + D-tagatose 1,6-bisphosphate + UDP ⇌ UTP (3-) + D-tagatofuranose 6-phosphate(2-) | intracellular | 2.7.1.11 | pfkA [ACL_1091] or ACL_RS05400 [ACL_1092] | -
ATP:D-tagatose-6-phosphate 1-phosphotransferase | H(+) + D-tagatose 1,6-bisphosphate + ADP ⇌ ATP + D-tagatofuranose 6-phosphate(2-) | intracellular | 2.7.1.11, 2.7.1.144, 2.7.1.145, 2.7.1.56 | pfkA [ACL_1091] or ACL_RS05400 [ACL_1092] | -
CTP:D-Tagatose 6-phosphate 1-phosphotransferase | 2 H(+) + D-tagatose 1,6-bisphosphate + CDP ⇌ CTP(3-) + D-tagatofuranose 6-phosphate(2-) | intracellular | 2.7.1.11 | pfkA [ACL_1091] or ACL_RS05400 [ACL_1092] | -
ITP:D-Tagatose 6-phosphate 1-phosphotransferase | 2 H(+) + D-tagatose 1,6-bisphosphate + IDP ⇌ ITP(3-) + D-tagatofuranose 6-phosphate(2-) | intracellular | 2.7.1.11 | pfkA [ACL_1091] or ACL_RS05400 [ACL_1092] | -

Genes: ACL_RS04200, MetaCyc_GI40_849_MONOMER, MetaCyc_GI40_1062_MONOMER, ACL_RS04150, MetaCyc_GI40_839_MONOMER, pfkA, ACL_RS05400, galE, MetaCyc_GI40_1052_MONOMER